Gut microbiome atlas model msp_0172: Valine, leucine and isoleucine degradation
Organism: Ruthenibacterium lactatiformans (metagenomic species pangenome msp_0172)
9 reactions.
The model file names no subsystems; reactions are grouped by the subsystem or pathway that their identifiers have in BiGG, VMH, KEGG or MetaCyc, so a group may be only a fragment of its pathway.

reaction | equation | compartment | EC | gene rule | PMID
rxn00602: (R)-2-Methyl-3-oxopropanoyl-CoA CoA-carbonylmutase | L-methylmalonyl-CoA ⇌ Succinyl-CoA | cytosol | 5.4.99.2 | - | -
rxn00806: L-Leucine:2-oxoglutarate aminotransferase | 2-Oxoglutarate + L-Leucine ⇌ L-Glutamate + 4MOP | cytosol | 2.6.1.42, 2.6.1.6, 2.6.1.67 | - | -
rxn00903: L-Valine:2-oxoglutarate aminotransferase | 2-Oxoglutarate + L-Valine ⇌ L-Glutamate + 3-Methyl-2-oxobutanoate | cytosol | 2.6.1.42, 2.6.1.6 | - | -
rxn01575: L-Isoleucine:2-oxoglutarate aminotransferase | 2-Oxoglutarate + L-Isoleucine ⇌ L-Glutamate + 3MOP | cytosol | 2.6.1.42 | - | -
rxn01355: Propanoyl-CoA:carbon-dioxide ligase (ADP-forming) | ATP + Propionyl-CoA + H2CO3 → ADP + Phosphate + H+ + D-methylmalonyl-CoA | cytosol | 6.4.1.3 | - | -
rxn01996: (R)-2-Methyl-3-oxopropanoyl-CoA 2-epimerase | L-methylmalonyl-CoA ⇌ D-methylmalonyl-CoA | cytosol | 5.1.99.1 | - | -
rxn02729: (S)-Methylmalonate semialdehyde:NAD+ oxidoreductase | H2O + NAD + 3-Oxo-2-methylpropanoate → NADH + 2 H+ + Methylmalonate | cytosol | 1.2.1.3 | - | -
rxn02866: 3-Methylbutanoyl-CoA:(acceptor) 2,3-oxidoreductase | FADH2 + Dimethylacryloyl-CoA → FAD + Isovaleryl-CoA | cytosol | 1.3.99.3, 1.3.99.10 | - | -
rxn02889: 3-Methylcrotonoyl-CoA:carbon-dioxide ligase (ADP-forming) | ATP + H2CO3 + Dimethylacryloyl-CoA ⇌ ADP + Phosphate + H+ + 3-Methylglutaconyl-CoA | cytosol | 6.4.1.4 | - | -